A KEGG organism pathway
Organism: Bacillus anthracis Ames Ancestor (Prokaryotes > Bacteria > Bacilli > Bacillus)
Derived from the reference map by orthology, which does not show that the pathway is active here.

## Reactions
Catechol => 2-Hydroxymuconate semialdehyde. Catechol + Oxygen <=> 2-Hydroxymuconate semialdehyde (R00816, EC 1.13.11.2). Catalysed by catechol 2,3-dioxygenase: GBAA_3587.
2-Hydroxymuconate <=> gamma-Oxalocrotonate (R03966, EC 5.3.2.6). Catalysed by 4-oxalocrotonate tautomerase: GBAA_5626.
Acetaldehyde => Acetyl-CoA. Acetaldehyde + CoA + NAD+ <=> Acetyl-CoA + NADH + H+ (R00228, EC 1.2.1.10). Catalysed by acetaldehyde dehydrogenase / alcohol dehydrogenase: GBAA_4599.
4-Methylcatechol => 2-Hydroxy-5-methyl-cis,cis-muconic semialdehyde. 4-Methylcatechol + Oxygen <=> 2-Hydroxy-5-methyl-cis,cis-muconic semialdehyde (R05295, EC 1.13.11.2). Catalysed by catechol 2,3-dioxygenase: GBAA_3587.
2-Hydroxy-5-methyl-cis,cis-muconate <=> 2-Oxo-5-methyl-cis-muconate (R05389, EC 5.3.2.6). Catalysed by 4-oxalocrotonate tautomerase: GBAA_5626.
2-Hydroxy-6-ketononatrienedioate => 2-Hydroxy-2,4-pentadienoate. 2-Hydroxy-6-ketononatrienedioate + H2O <=> 2-Hydroxy-2,4-pentadienoate + Fumarate (R06789, EC 3.7.1.14). Catalysed by 2-hydroxy-6-oxonona-2,4-dienedioate hydrolase: GBAA_3343.
Succinate + 2-Hydroxy-2,4-pentadienoate => 2-Hydroxy-6-oxonona-2,4-diene-1,9-dioate. 2-Hydroxy-2,4-pentadienoate + Succinate <=> 2-Hydroxy-6-oxonona-2,4-diene-1,9-dioate + H2O (R02603, EC 3.7.1.14). Catalysed by 2-hydroxy-6-oxonona-2,4-dienedioate hydrolase: GBAA_3343.
2-Carboxy-2,5-dihydro-5-oxofuran-2-acetate => 2-Oxo-2,3-dihydrofuran-5-acetate. 2-Carboxy-2,5-dihydro-5-oxofuran-2-acetate <=> 2-Oxo-2,3-dihydrofuran-5-acetate + CO2 (R03470, EC 4.1.1.44). Catalysed by 4-carboxymuconolactone decarboxylase: GBAA_1940.
2,3-Dihydroxytoluene => 2-Hydroxy-6-keto-2,4-heptadienoate. 2,3-Dihydroxytoluene + Oxygen <=> 2-Hydroxy-6-keto-2,4-heptadienoate (R04089, EC 1.13.11.2). Catalysed by catechol 2,3-dioxygenase: GBAA_3587.
3-Vinylcatechol => 2-Hydroxy-6-oxoocta-2,4,7-trienoate. 3-Vinylcatechol + Oxygen <=> 2-Hydroxy-6-oxoocta-2,4,7-trienoate (R05404, EC 1.13.11.2). Catalysed by catechol 2,3-dioxygenase: GBAA_3587.
1-Hydroxymethylnaphthalene => 1-Naphthaldehyde. 1-Hydroxymethylnaphthalene + NAD+ <=> 1-Naphthaldehyde + NADH + H+ (R06917, EC 1.1.1.1). Catalysed by S-(hydroxymethyl)glutathione dehydrogenase / alcohol dehydrogenase: GBAA_3131; acetaldehyde dehydrogenase / alcohol dehydrogenase: GBAA_4599; alcohol dehydrogenase, propanol-preferring: GBAA_2267.
(2-Naphthyl)methanol => 2-Naphthaldehyde. (2-Naphthyl)methanol + NAD+ <=> 2-Naphthaldehyde + NADH + H+ (R06927, EC 1.1.1.1). Catalysed by S-(hydroxymethyl)glutathione dehydrogenase / alcohol dehydrogenase: GBAA_3131; acetaldehyde dehydrogenase / alcohol dehydrogenase: GBAA_4599; alcohol dehydrogenase, propanol-preferring: GBAA_2267.

This pathway is Degradation of aromatic compounds - Bacillus anthracis Ames Ancestor.
KEGG pathway bar01220
Class: Pathway map

Microorganisms are known to be capable of degrading diverse chemical substances including man-made chemicals in the environment that are mostly aromatic compounds. This diagram illustrates combination patterns of reaction modules for biodegradation of aromatic compounds, consisting of three main types of ring dihydroxylation modules, followed by meta- or ortho-cleavage modules, together with an optional preprocessing module for converting methyl group to carboxyl group on the aromatic ring.
